One subsystem of 72361.9 (emmamglass/ProbioticsAndWomensHealth), a genome-scale metabolic model of Bacillus vallismortis: 22 reactions and 27 genes.
The model file names no subsystems; reactions are grouped by the subsystem or pathway that their identifiers have in BiGG, VMH, KEGG or MetaCyc, so a group may be only a fragment of its pathway.
Identifiers like bsy:I653_01980 are KEGG genes, often of other species, which seem to stand in for this genome's matching genes.

reaction | equation | compartment | EC | gene rule | PMID
L-3-Amino-isobutanoate:2-oxoglutarate aminotransferase | L-3-Amino-isobutyrate + 2-Oxoglutarate <-> 3-Oxo-2-methylpropanoate + L-Glutamate | cytosol | 2.6.1.22 | bsy:I653_01980 | -
Valine Transaminase | 2-Oxoglutarate + L-Valine <-> L-Glutamate + 3-Methyl-2-oxobutanoate | cytosol | 2.6.1.42, 2.6.1.6 | bst:GYO_0437 or bsn:BSn5_10295 | -
Isoleucine Transaminase | L-Isoleucine + 2-Oxoglutarate <-> L-Glutamate + 3MOP | cytosol | 2.6.1.42 | bst:GYO_0437 or bsn:BSn5_10295 | -
BRANCHED-CHAINAMINOTRANSFERLEU-RXN | L-Leucine + 2-Oxoglutarate <-> L-Glutamate + 4MOP | cytosol | 2.6.1.42, 2.6.1.6, 2.6.1.67 | bst:GYO_0437 or bsn:BSn5_10295 | -
3-methyl-2-oxobutanoate dehydrogenase, 4-Methyl-2-oxopentanoate transforming | 4MOP + TPP + H+ <-> 3-Methyl-1-hydroxybutyl-TPP + CO2 | cytosol | 1.2.4.4 | blr:BRLA_c017250 or sta:STHERM_c19760 or bss:BSUW23_11885 or bss:BSUW23_11890 | -
L-leucine:NAD+ oxidoreductase(deaminating) | L-Leucine + H2O + NAD <-> 4MOP + NADH + NH3 + H+ | cytosol | 1.4.1.9 | bst:GYO_2653 | -
3-methyl-2-oxobutanoate dehydrogenase, 3-Methyl-2-oxopentanoate transforming | 3MOP + TPP + H+ <-> 2-Methyl-1-hydroxybutyl-TPP + CO2 | cytosol | 1.2.4.4 | blr:BRLA_c017250 or sta:STHERM_c19760 or bss:BSUW23_11885 or bss:BSUW23_11890 | -
3-methyl-2-oxobutanoate dehydrogenase | TPP + H+ + 3-Methyl-2-oxobutanoate <-> CO2 + 2-Methyl-1-hydroxypropyl-TPP | cytosol | 1.2.4.4 | blr:BRLA_c017250 or sta:STHERM_c19760 or bss:BSUW23_11885 or bss:BSUW23_11890 | -
3-methyl-2-oxobutanoate dehydrogenase, 2-Methyl-1-hydroxypropyl-ThPP transforming | 2-Methyl-1-hydroxypropyl-TPP + Lipoamide <-> TPP + S-(2-Methylpropionyl)-dihydrolipoamide | cytosol | 1.2.4.4 | blr:BRLA_c017250 or sta:STHERM_c19760 or bss:BSUW23_11885 or bss:BSUW23_11890 | -
Dihydrolipoyllysine-Residue (2-Methylpropanoyl)Transferase, Isobutyryl-Coa Forming | CoA + S-(2-Methylpropionyl)-dihydrolipoamide <-> Isobutyryl-CoA + Dihydrolipoamide | cytosol | 2.3.1.168 | bst:GYO_2648 | -
L-Valine:NAD+ oxidoreductase(deaminating) | H2O + NAD + L-Valine <-> NADH + NH3 + H+ + 3-Methyl-2-oxobutanoate | cytosol | 1.4.1.-, 1.4.1.23, 1.4.1.9 | bst:GYO_2653 | -
(S)-Methylmalonate semialdehyde:NAD+ oxidoreductase | H2O + NAD + 3-Oxo-2-methylpropanoate <-> Methylmalonate + NADH + 2 H+ | cytosol | 1.2.1.3 | bst:GYO_2333 or bsr:I33_4157 or bst:GYO_4287 or bjs:MY9_3891 or bfd:NCTC4823_01197 | -
3-Hydroxy-2-methylpropanoate:NAD+ oxidoreductase | (2R)-3-hydroxy-2-methylpropanoate + NAD <-> NADH + H+ + (2S)-2-methyl-3-oxopropanoate | cytosol | 1.1.1.31, 1.1.1.35 | rhj:HZY79_16025 or tbi:Tbis_2099 or bit:BIS30_17785 or bpm:BURPS1710b_0030 | -
Methylmalonate-Semialdehyde Dehydrogenase (Acylating) | (2S)-2-methyl-3-oxopropanoate + NAD + CoA <-> NADH + CO2 + Propionyl-CoA | cytosol | 1.2.1.27 | bacy:QF06_18345 or amq:AMETH_3894 | -
Propionyl-Coa Carboxylase | ATP + Propionyl-CoA + H2CO3 -> ADP + Phosphate + H+ + D-methylmalonyl-CoA | cytosol | 6.4.1.3 | bsus:Q433_13075 or pei:H9L10_02500 | -
Methylmalonyl-Coa Epimerase | L-methylmalonyl-CoA <-> D-methylmalonyl-CoA | cytosol | 5.1.99.1 | bss:BSUW23_11825 | -
Acetyl-Coa C-Acyltransferase | 2-Methylacetoacetyl-CoA + CoA <-> Acetyl-CoA + Propionyl-CoA | cytosol | 2.3.1.16, 2.3.1.9 | bst:GYO_3585 | -
(S)-3-Hydroxyisobutyryl-CoA hydro-lyase | Methacrylyl-CoA + H2O <-> (S)-3-Hydroxyisobutyryl-CoA | cytosol | 4.2.1.17 | dex:HWD60_13890 | -
Enoyl-Coa Hydratase, 3-Hydroxyisovaleryl-Coa Forming | Dimethylacryloyl-CoA + H2O <-> 3-Hydroxyisovaleryl-CoA | cytosol | 4.2.1.17 | dex:HWD60_13890 | -
Unsaturated Acyl-Coa Hydratase | 2-methyl-3-hydroxy-butyryl-CoA <-> Tiglyl-CoA + H2O | cytosol | 4.2.1.17 | dex:HWD60_13890 | -
Methylglutaconyl-Coa Hydratase | HMG-CoA <-> 3-Methylglutaconyl-CoA + H2O | cytosol | 4.2.1.18 | bsia:CWD84_11825 | -
(R)-Methylmalonyl-Coa Coa-Carbonylmutase | L-methylmalonyl-CoA <-> Succinyl-CoA | cytosol | 5.4.99.2 | lis:LIL_20263 | -

Subsystem: Valine, leucine and isoleucine degradation